Pathway: Glycine, serine and threonine metabolism - Clavibacter michiganensis subsp. insidiosus
KEGG pathway cmh00260
Organism: Clavibacter michiganensis subsp. insidiosus (Prokaryotes > Bacteria > Actinomycetota > Clavibacter)
Projected from a reference pathway through KEGG orthologs, so not all of it need apply to this organism.
Class: Metabolism > Amino acid metabolism

Threonine biosynthesis, aspartate => homoserine => threonine (module M00018, complete in this genome)
Step 1: L-Aspartate => 4-Phospho-L-aspartate. ATP + L-Aspartate <=> ADP + 4-Phospho-L-aspartate (R00480, EC 2.7.2.4). Catalysed by aspartate kinase: VO01_11770.
Step 2: 4-Phospho-L-aspartate => L-Aspartate 4-semialdehyde. L-Aspartate 4-semialdehyde + Orthophosphate + NADP+ <=> 4-Phospho-L-aspartate + NADPH + H+ (R02291, EC 1.2.1.11). Catalysed by aspartate-semialdehyde dehydrogenase: VO01_11765.
Step 3: L-Aspartate 4-semialdehyde <=> L-Homoserine. L-Homoserine + NAD+ <=> L-Aspartate 4-semialdehyde + NADH + H+ (R01773, EC 1.1.1.3). Catalysed by homoserine dehydrogenase: VO01_04680. Alternatively: L-Homoserine + NADP+ <=> L-Aspartate 4-semialdehyde + NADPH + H+ (R01775, EC 1.1.1.3). Catalysed by homoserine dehydrogenase: VO01_04680.
Step 4: L-Homoserine => O-Phospho-L-homoserine. ATP + L-Homoserine <=> ADP + O-Phospho-L-homoserine (R01771, EC 2.7.1.39). Catalysed by homoserine kinase: VO01_04690.
Step 5: O-Phospho-L-homoserine => L-Threonine. O-Phospho-L-homoserine + H2O <=> L-Threonine + Orthophosphate (R01466, EC 4.2.3.1). Catalysed by threonine synthase: VO01_04685.

Betaine biosynthesis, choline => betaine (module M00555, complete in this genome)
Step 1: Choline => Betaine aldehyde. Choline + Oxygen <=> Betaine aldehyde + Hydrogen peroxide (R01022, EC 1.1.3.17). Catalysed by choline oxidase: VO01_09045.
Step 2: Betaine aldehyde => Betaine. Betaine aldehyde + NAD+ + H2O <=> Betaine + NADH + 2 H+ (R02565, EC 1.2.1.8). Catalysed by betaine-aldehyde dehydrogenase: VO01_09050. Alternatively: Betaine aldehyde + NADP+ + H2O <=> Betaine + NADPH + 2 H+ (R02566, EC 1.2.1.8). Catalysed by betaine-aldehyde dehydrogenase: VO01_09050. Alternatively: Betaine aldehyde + Oxygen + H2O <=> Betaine + Hydrogen peroxide (R08211, EC 1.1.3.17). Catalysed by choline oxidase: VO01_09045.

Serine biosynthesis, glycerate-3P => serine (module M00020, complete in this genome)
Step 1: 3-Phospho-D-glycerate <=> 3-Phosphonooxypyruvate. 3-Phospho-D-glycerate + NAD+ <=> 3-Phosphonooxypyruvate + NADH + H+ (R01513, EC 1.1.1.95). Catalysed by D-3-phosphoglycerate dehydrogenase / 2-oxoglutarate reductase: VO01_04365.
Step 2: 3-Phosphonooxypyruvate <=> O-Phospho-L-serine. O-Phospho-L-serine + 2-Oxoglutarate <=> 3-Phosphonooxypyruvate + L-Glutamate (R04173, EC 2.6.1.52). Catalysed by phosphoserine aminotransferase: VO01_12665.
Step 3: O-Phospho-L-serine => L-Serine. O-Phospho-L-serine + H2O <=> L-Serine + Orthophosphate (R00582, EC 3.1.3.3). Catalysed by phosphoserine phosphatase: VO01_07835.

Glycine cleavage system (module M00621, complete in this genome)
Step 1: Glycine + Lipoylprotein <=> [Protein]-S8-aminomethyldihydrolipoyllysine + CO2 (R03425, EC 1.4.4.2). Catalysed by glycine cleavage system P protein (glycine dehydrogenase): VO01_10195.
Step 2: [Protein]-S8-aminomethyldihydrolipoyllysine + Tetrahydrofolate <=> Dihydrolipoylprotein + 5,10-Methylenetetrahydrofolate + Ammonia (R04125, EC 2.1.2.10). Catalysed by glycine cleavage system T protein (aminomethyltransferase): VO01_10205.
Step 3: Dihydrolipoylprotein => Lipoylprotein. Dihydrolipoylprotein + NAD+ <=> Lipoylprotein + NADH + H+ (R03815, EC 1.8.1.4). Catalysed by dihydrolipoyl dehydrogenase: VO01_07355.
Step 4: From the substrate of step 2: Glycine + Tetrahydrofolate => Ammonia + 5,10-Methylenetetrahydrofolate. Glycine + Tetrahydrofolate + NAD+ <=> 5,10-Methylenetetrahydrofolate + Ammonia + CO2 + NADH + H+ (R01221, EC 1.4.1.27). Catalysed by glycine cleavage system P protein (glycine dehydrogenase): VO01_10195; dihydrolipoyl dehydrogenase: VO01_07355; glycine cleavage system T protein (aminomethyltransferase): VO01_10205; glycine cleavage system H protein: VO01_10200.

Betaine degradation, bacteria, betaine => pyruvate (module M00975, partly present)
Step 1: Betaine => N,N-Dimethylglycine. Reaction R13016. No gene is listed for this step.
Step 2: N,N-Dimethylglycine => Sarcosine. Reaction R01564 or R01565 or R13028. No gene is listed for this step.
Step 3: Sarcosine => Glycine. Sarcosine + H2O + Oxygen <=> Glycine + Formaldehyde + Hydrogen peroxide (R00610, EC 1.5.3.1). Catalysed by sarcosine oxidase: VO01_00950.
Step 4: Glycine <=> L-Serine. 5,10-Methylenetetrahydrofolate + Glycine + H2O <=> Tetrahydrofolate + L-Serine (R00945, EC 2.1.2.1). Catalysed by glycine hydroxymethyltransferase: VO01_12970.
Step 5: L-Serine => Pyruvate. L-Serine <=> Pyruvate + Ammonia (R00220, EC 4.3.1.17, 4.3.1.19). Catalysed by L-serine dehydratase: VO01_11215; threonine dehydratase: VO01_10430.

Further reactions
L-Aspartate 4-semialdehyde => L-2,4-Diaminobutanoate. L-Glutamate + L-Aspartate 4-semialdehyde <=> 2-Oxoglutarate + L-2,4-Diaminobutanoate (R06977, EC 2.6.1.76). Catalysed by diaminobutyrate-2-oxoglutarate transaminase: VO01_14795.
L-Serine + L-Homocysteine => L-Cystathionine. L-Serine + L-Homocysteine <=> L-Cystathionine + H2O (R01290, EC 4.2.1.22). Catalysed by cystathionine beta-synthase: VO01_11960.
L-Threonine <=> Glycine. L-Threonine <=> Glycine + Acetaldehyde (R00751, EC 4.1.2.48). Catalysed by threonine aldolase: VO01_01725.
Glycine <=> L-Allothreonine. L-Allothreonine <=> Glycine + Acetaldehyde (R06171, EC 4.1.2.48). Catalysed by threonine aldolase: VO01_01725.
L-Threonine => 2-Oxobutanoate. L-Threonine <=> 2-Oxobutanoate + Ammonia (R00996, EC 4.3.1.19). Catalysed by threonine dehydratase: VO01_10430.
L-Serine => L-Cysteine. L-Serine + Hydrogen sulfide <=> L-Cysteine + H2O (R00891, EC 4.2.1.22). Catalysed by cystathionine beta-synthase: VO01_11960.
L-Serine => L-Tryptophan. L-Serine + Indoleglycerol phosphate <=> L-Tryptophan + D-Glyceraldehyde 3-phosphate + H2O (R02722, EC 4.2.1.20). Catalysed by tryptophan synthase alpha chain: VO01_08050; tryptophan synthase beta chain: VO01_08055.
D-Glycerate => 2-Phospho-D-glycerate. D-Glycerate + ATP <=> 2-Phospho-D-glycerate + ADP (R08572, EC 2.7.1.165). Catalysed by glycerate 2-kinase: VO01_15225.
2-Phospho-D-glycerate <=> 3-Phospho-D-glycerate (R01518, EC 5.4.2.11). Catalysed by 2,3-bisphosphoglycerate-dependent phosphoglycerate mutase: VO01_12800; 2,3-bisphosphoglycerate-dependent phosphoglycerate mutase: VO01_07790, VO01_14040.

Modules complete in this genome
Serine biosynthesis, glycerate-3P => serine (M00020)
Threonine biosynthesis, aspartate => homoserine => threonine (M00018)
Betaine biosynthesis, choline => betaine (M00555)
Glycine cleavage system (M00621)
